GCA_042849935.1 (dienerlab/2026_strain_course): crotonyl-CoA/ethylmalonyl-CoA/hydroxybutyryl-CoA cycle (engineered)
Organism: an organism or community that the file does not name
6 reactions and 2 genes.

- H+ + O2 + strcoa → H2O2 + (2E)-Octadecenoyl-CoA in the cytosol. acyl-CoA oxidase (octadecanoyl-CoA), peroxisomal (EC 1.3.3.6), encoded by BAABZL010000001_1_90.
- O2 + Palmitoyl-CoA → H2O2 + (2E)-Hexadecenoyl-CoA in the cytosol. acyl-CoA oxidase (hexadecanoyl-CoA), peroxisomal (EC 1.3.3.6), encoded by BAABZL010000001_1_90.
- O2 + Myristoyl-CoA → H2O2 + (2E)-Tetradecenoyl-CoA in the cytosol. acyl-CoA oxidase (EC 1.3.3.6), encoded by BAABZL010000001_1_90.
- O2 + Lauroyl-CoA → H2O2 + (2E)-Dodecenoyl-CoA in the cytosol. acyl-CoA oxidase (dodecanoyl-CoA), peroxisomal (EC 1.3.3.6), encoded by BAABZL010000001_1_90.
- O2 + Decanoyl-CoA → H2O2 + (2E)-Decenoyl-CoA in the cytosol. acyl-CoA oxidase (decanoyl-CoA), peroxisomal (EC 1.3.3.6), encoded by BAABZL010000001_1_90.
- H+ + NADPH + Succinyl-CoA ⇌ NADP + CoA + 4-Oxobutanoate in the cytosol. succinate-semialdehyde:NADP+ oxidoreductase (CoA-acylating) (EC 1.2.1.76), encoded by BAABZL010000001_1_2257.